Riboflavin, FMN and FAD metabolism in Nitrosococcus oceani ATCC 19707
Subsystem of Nitrosococcus oceani ATCC 19707 SEED model (ModelSEED/ProjectNotebooks), a genome-scale metabolic model of Nitrosococcus oceani ATCC 19707. It holds 8 reactions and 7 genes.

1. GTP 7,8-8,9-dihydrolase (pyrophosphate-forming), EC 3.5.4.25
   3 H2O + GTP -> PPi + Formate + H+ + 2,5-Diamino-6-(5'-phosphoribosylamino)-4-pyrimidineone  (cytosol)
   Genes: peg.2404

2. 2,5-Diamino-6-hydroxy-4-(5-phosphoribosylamino)-pyrimidine, EC 3.5.4.26
   H2O + H+ + 2,5-Diamino-6-(5'-phosphoribosylamino)-4-pyrimidineone -> NH3 + 5-Amino-6--5-phosphoribosylaminouracil  (cytosol)
   Genes: peg.2406 or peg.260

3. 5-amino-6-(5-phosphoribitylamino)uracil:NADP+ 1'-oxidoreductase, EC 1.1.1.193
   NADP + 5-Amino-6--5-phosphoribitylaminouracil <-> NADPH + H+ + 5-Amino-6--5-phosphoribosylaminouracil  (cytosol)
   Genes: peg.2406 or peg.260 or peg.2757

4. 3,4-Dihydroxy-2-butanone 4-phosphate synthase, EC 4.1.99.12
   D-Ribulose5-phosphate -> Formate + H+ + 3-4-dihydroxy-2-butanone4-phosphate  (cytosol)
   Genes: peg.2404

5. 6,7-Dimethyl-8-(1-D-ribityl)lumazine:6,7-dimethyl-8-(1-D-ribityl), EC 2.5.1.9
   4--1-D-Ribitylamino-5-aminouracil + 3-4-dihydroxy-2-butanone4-phosphate <-> 2 H2O + Phosphate + H+ + 6-7-Dimethyl-8--1-D-ribityllumazine  (cytosol)
   Genes: peg.391

6. 6,7-Dimethyl-8-(1-D-ribityl)lumazine:6,7-dimethyl-8-(1-D-ribityl), EC 2.5.1.9
   2 6-7-Dimethyl-8--1-D-ribityllumazine -> Riboflavin + 4--1-D-Ribitylamino-5-aminouracil  (cytosol)
   Genes: peg.2405

7. ATP:riboflavin 5'-phosphotransferase, EC 2.7.1.26
   ATP + Riboflavin <-> ADP + FMN  (cytosol)
   Genes: peg.2415

8. ATP:FMN adenylyltransferase, EC 2.7.7.2
   ATP + FMN -> PPi + FAD  (cytosol)
   Genes: peg.2415